ModelinRefCondition_dtmp (SystemsBioinformatics/cbmpy): tRNA charging
Organism: an organism or community that the file does not name
19 reactions.
The model file names no subsystems; reactions are grouped by the subsystem or pathway that their identifiers have in BiGG, VMH, KEGG or MetaCyc, so a group may be only a fragment of its pathway.

1. Seryl-tRNA synthetase, EC 6.1.1.11
   ATP + L-Serine + tRNA(Ser) -> Diphosphate + AMP + L-Seryl-tRNA(Ser)  (cytosol)

2. Threonyl-tRNA synthetase, EC 6.1.1.3
   ATP + L-Threonine + tRNA(Thr) -> Diphosphate + AMP + L-Threonyl-tRNA(Thr)  (cytosol)

3. Prolyl-tRNA synthetase, EC 6.1.1.15
   ATP + L-Proline + tRNA(Pro) -> Diphosphate + AMP + L-Prolyl-tRNA(Pro)  (cytosol)

4. Tryptophanyl-tRNA synthetase, EC 6.1.1.2
   ATP + L-Tryptophan + tRNA(Trp) -> Diphosphate + AMP + L-Tryptophanyl-tRNA(Trp)  (cytosol)

5. Aspartyl-tRNA synthetase, EC 6.1.1.12, 6.1.1.23
   ATP + L-Aspartate + tRNA(Asp) -> Diphosphate + AMP + L-Aspartyl-tRNA(Asp)  (cytosol)

6. Alanyl-tRNA synthetase, EC 6.1.1.7
   ATP + L-Alanine + tRNA(Ala) -> Diphosphate + AMP + L-Alanyl-tRNA(Ala)  (cytosol)

7. Asparaginyl-tRNA synthetase, EC 6.1.1.22
   ATP + L-Asparagine + tRNA(Asn) -> Diphosphate + AMP + L-Asparaginyl-tRNA(Asn)  (cytosol)

8. Arginyl-tRNA synthetase, EC 6.1.1.19
   ATP + L-Arginine + tRNA(Arg) -> Diphosphate + AMP + L-Arginyl-tRNA(Arg)  (cytosol)

9. Lysyl-tRNA synthetase, EC 6.1.1.6
   ATP + L-Lysine + tRNA(Lys) -> Diphosphate + AMP + L-Lysine-tRNA (Lys)  (cytosol)

10. Isoleucyl-tRNA synthetase, EC 6.1.1.5
   ATP + L-Isoleucine + tRNA(Ile) -> Diphosphate + AMP + L-Isoleucyl-tRNA(Ile)  (cytosol)

11. Leucyl-tRNA synthetase, EC 6.1.1.4
   ATP + L-Leucine + tRNA(Leu) -> Diphosphate + AMP + L-Leucyl-tRNA(Leu)  (cytosol)

12. Glycyl-tRNA synthetase, EC 6.1.1.14
   ATP + Glycine + tRNA(Gly) -> Diphosphate + AMP + Glycyl-tRNA(Gly)  (cytosol)

13. Histidyl-tRNA synthetase, EC 6.1.1.21
   ATP + L-Histidine + tRNA(His) -> Diphosphate + AMP + L-Histidyl-tRNA(His)  (cytosol)

14. Cysteinyl-tRNA synthetase, EC 6.1.1.15, 6.1.1.16
   ATP + L-Cysteine + tRNA(Cys) -> Diphosphate + AMP + L-Cysteinyl-tRNA(Cys)  (cytosol)

15. Methionyl-tRNA synthetase, EC 6.1.1.10
   ATP + L-Methionine + tRNA(Met) -> Diphosphate + AMP + L-Methionyl-tRNA (Met)  (cytosol)

16. Methionyl-tRNA formyltransferase, EC 2.1.2.9
   10-Formyltetrahydrofolate + L-Methionyl-tRNA (Met) -> H+ + 5,6,7,8-Tetrahydrofolate + N-Formylmethionyl-tRNA  (cytosol)

17. tyrosyl-tRNA synthetase, EC 6.1.1.1
   ATP + L-Tyrosine + tRNA(Tyr) -> Diphosphate + AMP + L-Tyrosyl-tRNA(Tyr)  (cytosol)

18. Valyl-tRNA synthetase, EC 6.1.1.9
   ATP + L-Valine + tRNA(Val) -> Diphosphate + AMP + L-Valyl-tRNA(Val)  (cytosol)

19. Phenylalanyl-tRNA synthetase, EC 6.1.1.20
   ATP + L-Phenylalanine + tRNA(Phe) <-> Diphosphate + AMP + L-Phenylalanyl-tRNA(Phe)  (cytosol)